# Cardiolipin Biosynthesis CL(18:0/22:5(4Z,7Z,10Z,13Z,16Z)/22:5(4Z,7Z,10Z,13Z,16Z)/18:2(9Z,12Z)) (SMP0028313, PW029190)

Organism: Homo sapiens
Category: Metabolic

## Summary
Cardiolipin (CL) is an important component of the inner mitochondrial membrane where it constitutes about 20% of the total lipid composition. It is essential for the optimal function of numerous enzymes that are involved in mitochondrial energy metabolism. (Wikipedia) Cardiolipin biosynthesis occurs mainly in the mitochondria, but there also exists an alternative synthesis route for CDP-diacylglycerol that takes place in the endoplasmic reticulum. This second route may supplement this pathway. All membrane-localized enzymes are coloured dark green in the image. First, dihydroxyacetone phosphate (or glycerone phosphate) from glycolysis is used by the cytosolic enzyme glycerol-3-phosphate dehydrogenase [NAD(+)] to synthesize sn-glycerol 3-phosphate. Second, the mitochondrial outer membrane enzyme glycerol-3-phosphate acyltransferase esterifies an acyl-group to the sn-1 position of sn-glycerol 3-phosphate to form 1-acyl-sn-glycerol 3-phosphate (lysophosphatidic acid or LPA). Third, the enzyme 1-acyl-sn-glycerol-3-phosphate acyltransferase converts LPA into phosphatidic acid (PA or 1,2-diacyl-sn-glycerol 3-phosphate) by esterifying an acyl-group to the sn-2 position of the glycerol backbone. PA is then transferred to the inner mitochondrial membrane to continue cardiolipin synthesis. Fourth, magnesium-dependent phosphatidate cytidylyltransferase catalyzes the conversion of PA into CDP-diacylglycerol. Fifth, CDP-diacylglycerol--glycerol-3-phosphate 3-phosphatidyltransferase synthesizes phosphatidylglycerophosphate (PGP). Sixth, phosphatidylglycerophosphatase and protein-tyrosine phosphatase dephosphorylates PGP to form phosphatidylglycerol (PG). Last, cardiolipin synthase catalyzes the synthesis of cardiolipin by transferring a phosphatidyl group from a second CDP-diacylglycerol to PG. It requires a divalent metal cation cofactor.

## Proteins
Phosphatidate cytidylyltransferase 2 (CDS2, O95674); Cardiolipin synthase (CRLS1, Q9UJA2); CDP-diacylglycerol--glycerol-3-phosphate 3-phosphatidyltransferase, mitochondrial (PGS1, Q32NB8); Glycerol-3-phosphate acyltransferase 1, mitochondrial (GPAM, Q9HCL2); Glycerol-3-phosphate dehydrogenase [NAD(+)], cytoplasmic (GPD1, P21695); Phosphatidylglycerophosphatase and protein-tyrosine phosphatase 1 (PTPMT1, Q8WUK0); 1-acyl-sn-glycerol-3-phosphate acyltransferase epsilon (AGPAT5, Q9NUQ2)

## Metabolites
CDP-DG(18:0/22:5(4Z,7Z,10Z,13Z,16Z)); CDP-DG(22:5(4Z,7Z,10Z,13Z,16Z)/18:2(9Z,12Z)); CL(18:0/22:5(4Z,7Z,10Z,13Z,16Z)/22:5(4Z,7Z,10Z,13Z,16Z)/18:2(9Z,12Z)); Coenzyme A; Cytidine monophosphate; Cytidine triphosphate; Dihydroxyacetone phosphate; Glycerol 3-phosphate; Hydrogen Ion; LPA(18:0/0:0); NAD; NADH; Osbondoyl-CoA; PA(18:0/22:5(4Z,7Z,10Z,13Z,16Z)); PG(18:0/22:5(4Z,7Z,10Z,13Z,16Z)); PGP(18:0/22:5(4Z,7Z,10Z,13Z,16Z)); Phosphate; Pyrophosphate; Stearoyl-CoA; Water

## Steps
1. NADH + Dihydroxyacetone phosphate + Hydrogen Ion => NAD + Glycerol 3-phosphate; catalysed by Glycerol-3-phosphate dehydrogenase [NAD(+)], cytoplasmic (GPD1)
2. Stearoyl-CoA + Glycerol 3-phosphate => Coenzyme A + LPA(18:0/0:0); catalysed by Glycerol-3-phosphate acyltransferase 1, mitochondrial (GPAM)
3. Osbondoyl-CoA + LPA(18:0/0:0) => Coenzyme A + PA(18:0/22:5(4Z,7Z,10Z,13Z,16Z)); catalysed by 1-acyl-sn-glycerol-3-phosphate acyltransferase epsilon (AGPAT5)
4. Cytidine triphosphate + PA(18:0/22:5(4Z,7Z,10Z,13Z,16Z)) => CDP-DG(18:0/22:5(4Z,7Z,10Z,13Z,16Z)) + Pyrophosphate; catalysed by Phosphatidate cytidylyltransferase 2 (CDS2); EC 2.7.7.41
5. CDP-DG(18:0/22:5(4Z,7Z,10Z,13Z,16Z)) + Glycerol 3-phosphate => Cytidine monophosphate + PGP(18:0/22:5(4Z,7Z,10Z,13Z,16Z)); catalysed by CDP-diacylglycerol--glycerol-3-phosphate 3-phosphatidyltransferase, mitochondrial (PGS1); EC 2.7.8.5
6. Water + PGP(18:0/22:5(4Z,7Z,10Z,13Z,16Z)) => PG(18:0/22:5(4Z,7Z,10Z,13Z,16Z)) + Phosphate; catalysed by Phosphatidylglycerophosphatase and protein-tyrosine phosphatase 1 (PTPMT1)
7. PG(18:0/22:5(4Z,7Z,10Z,13Z,16Z)) + CDP-DG(22:5(4Z,7Z,10Z,13Z,16Z)/18:2(9Z,12Z)) => Cytidine monophosphate + CL(18:0/22:5(4Z,7Z,10Z,13Z,16Z)/22:5(4Z,7Z,10Z,13Z,16Z)/18:2(9Z,12Z)); catalysed by Cardiolipin synthase (CRLS1)

## Linked pathways
Glycolysis via Dihydroxyacetone phosphate

## References
PMID 16678169, PMID 21173190, PMID 22409430, PMID 18238778, PMID 16460752, PMID 24549054, PMID 7772607, PMID 14702039, PMID 17974005